pyruvate fermentation to butanol I in Eshraghiella crossota DSM 2876
Subsystem of Generated by homology with MetaCyc database (JunGeng/Microbiota-D3), a genome-scale metabolic model of Eshraghiella crossota DSM 2876. It holds 5 reactions and 5 genes.

- butan-1-ol + NADP+ <-> butan-1-al + NADPH + H+ in the system. butanal reductase;butanal reducatase;butanol dehydrogenase (EC 1.1.1.2), encoded by NQ527_RS03195 [WP_005604223.1].
- 2 acetyl-CoA <-> acetoacetyl-CoA + CoA in the system. acetyl-CoA C-acetyltransferase;acetoacetyl-CoA thiolase;acetyl-CoA acetyltransferase;acetoacetyl-CoA beta-ketothiolase (EC 2.3.1.9), encoded by NQ527_RS07725 [WP_005600883.1].
- NAD+ + (S)-3-hydroxybutanoyl-CoA <-> acetoacetyl-CoA + NADH + H+ in the system. (S)-3-hydroxybutyryl-CoA dehydrogenase;hydroxybutyryl-coA dehydrogenase;(S)-3-hydroxybutanoyl-CoA dehydrogeanse (EC 1.1.1.35), encoded by NQ527_RS07715 [WP_005600879.1].
- butanoyl-CoA + ETF-Oxidized + H+ <-> crotonyl-CoA + ETF-Reduced in the system. butyryl-CoA dehydrogenase;butanoyl-CoA dehydrogenase (EC 1.3.8.1), encoded by NQ527_RS07710 [WP_005600876.1]. PMID 13130521, 13319294, 13130522, 7601336.
- (S)-3-hydroxybutanoyl-CoA <-> crotonyl-CoA + H2O in the system. crotonyl-CoA hydratase;(S)-3-hydroxybutanoyl-CoA hydratase;crotonase;(S)-3-hydroxybutanoyl-CoA hydro-lyase (crotonoyl-CoA-forming);3-hydroxybutyryl-CoA dehydratase (EC 4.2.1.150), encoded by NQ527_RS07720 [WP_005600881.1].